Lysine degradation in Clostridioides difficile 630
Subsystem of Clostridium_difficile_630_SEED_model (csbl/Jenior_CdifficileGENRE_2021), a genome-scale metabolic model of Clostridioides difficile 630. It holds 3 reactions and 3 genes.
The model file names no subsystems; reactions are grouped by the subsystem or pathway that their identifiers have in BiGG, VMH, KEGG or MetaCyc, so a group may be only a fragment of its pathway.

1. 6-Amino-2-oxohexanoate cyclation
   2-Oxo-6-aminocaproate => H2O + H+ + delta1-Piperideine-2-carboxylate  (cytosol_0)
   Genes: unknown gene

2. N2 D 1 carboxylethyl L lysine NADP plus oxidoreductase L lysine forming, EC 1.5.1.16
   H2O + NADP + Lysopine <=> NADPH + Pyruvate + L-Lysine + H+  (cytosol_0)
   Genes: fig|272563.8.peg.1567 or fig|272563.8.peg.3434

3. L lysine carboxy lyase cadaverine forming, EC 4.1.1.18
   L-Lysine + H+ => CO2 + Cadaverine  (cytosol_0)
   Genes: fig|272563.8.peg.927

Genes: fig|272563.8.peg.927, fig|272563.8.peg.1567, fig|272563.8.peg.3434